# Metabolic pathways - Paucilactobacillus hokkaidonensis (part 4 of 4)
KEGG pathway lho01100
Organism: Paucilactobacillus hokkaidonensis (Prokaryotes > Bacteria > Bacilli > Paucilactobacillus)
Projected from a reference pathway through KEGG orthologs, so not all of it need apply to this organism.
Only part of this genome's gene assignments is listed here.

Further reactions
- NAD+ <=> Nicotinamide. NAD+ + Histone N6-acetyl-L-lysine + H2O <=> Nicotinamide + Histone-L-lysine + O-Acetyl-ADP-ribose + H+ (R10633, EC 2.3.1.286). Catalysed by NAD-dependent protein deacetylase/lipoamidase: LOOC260_103620.
- NAD+ <=> Nicotinamide. NAD+ + Protein N6-acetyl-L-lysine + H2O <=> Nicotinamide + Protein lysine + O-Acetyl-ADP-ribose + H+ (R10634, EC 2.3.1.286). Catalysed by NAD-dependent protein deacetylase/lipoamidase: LOOC260_103620.
- NAD+ <=> NADP+. NADPH + NAD+ + H+ <=> NADP+ + NADH + H+ (R13176, EC 7.1.1.1). Catalysed by proton-translocating NAD(P)+ transhydrogenase subunit alpha: pntA (LOOC260_110510), pntA (LOOC260_110520); proton-translocating NAD(P)+ transhydrogenase subunit beta: pntB (LOOC260_110530).
- dGDP <=> dGTP. dGTP + Pyruvate <=> dGDP + Phosphoenolpyruvate (R01858, EC 2.7.1.40). Catalysed by pyruvate kinase: pyk.
- dGDP <=> dGMP. ATP + dGMP <=> ADP + dGDP (R02090, EC 2.7.4.8). Catalysed by guanylate kinase: LOOC260_110270, LOOC260_119350.
- dCDP <=> dCMP. ATP + dCMP <=> ADP + dCDP (R01665, EC 2.7.4.25). Catalysed by CMP/dCMP kinase: LOOC260_111430.
- L-Alanine <=> Pyruvate. L-Alanine + NAD+ + H2O <=> Pyruvate + Ammonia + NADH + H+ (R00396, EC 1.4.1.1). Catalysed by alanine dehydrogenase: LOOC260_119590.
- L-Alanine <=> L-Aspartate. L-Aspartate <=> L-Alanine + CO2 (R00397, EC 4.1.1.12). Catalysed by aspartate 4-decarboxylase: LOOC260_121710.
- L-Alanine <=> D-Alanine (R00401, EC 5.1.1.1). Catalysed by alanine racemase: LOOC260_103970.
- Formate <=> CO2. Formate + NAD+ <=> H+ + CO2 + NADH (R00519, EC 1.17.1.9). Catalysed by formate dehydrogenase: LOOC260_101190.
- Oxalate <=> Oxalyl-CoA. ATP + Oxalate + CoA <=> AMP + Diphosphate + Oxalyl-CoA (R01558, EC 6.2.1.8). Catalysed by oxalate---CoA ligase: LOOC260_103480.
- Indole <=> L-Tryptophan. L-Serine + Indole <=> L-Tryptophan + H2O (R00674, EC 4.2.1.20). Catalysed by tryptophan synthase alpha chain: trpA; tryptophan synthase beta chain: trpB.
- Pyridoxamine phosphate <=> Pyridoxamine. ATP + Pyridoxamine <=> ADP + Pyridoxamine phosphate (R02493, EC 2.7.1.35). Catalysed by pyridoxine kinase: LOOC260_101560.
- D-Gluconic acid <=> 6-Phospho-D-gluconate. ATP + D-Gluconic acid <=> ADP + 6-Phospho-D-gluconate (R01737, EC 2.7.1.12). Catalysed by gluconokinase: LOOC260_106390, LOOC260_120860.
- 2-Dehydro-3-deoxy-D-gluconate <=> (4S)-4,6-Dihydroxy-2,5-dioxohexanoate. 2-Dehydro-3-deoxy-D-gluconate + NAD+ <=> (4S)-4,6-Dihydroxy-2,5-dioxohexanoate + NADH + H+ (R01542, EC 1.1.1.127). Catalysed by 2-dehydro-3-deoxy-D-gluconate 5-dehydrogenase: LOOC260_107750, LOOC260_120350, LOOC260_120780.
- O-Phospho-L-serine <=> L-Cysteine. O-Phospho-L-serine + Hydrogen sulfide <=> L-Cysteine + Orthophosphate (R07274, EC 2.5.1.47). Catalysed by cysteine synthase: cysK.
- Thiamine <=> 5-(2-Hydroxyethyl)-4-methylthiazole + 4-Amino-5-hydroxymethyl-2-methylpyrimidine. Thiamine + H2O <=> 4-Amino-5-hydroxymethyl-2-methylpyrimidine + 5-(2-Hydroxyethyl)-4-methylthiazole + H+ (R02133, EC 3.5.99.2). Catalysed by thiaminase (transcriptional activator TenA): LOOC260_122050.
- 4-Amino-5-aminomethyl-2-methylpyrimidine <=> 4-Amino-5-hydroxymethyl-2-methylpyrimidine. 4-Amino-5-aminomethyl-2-methylpyrimidine + H2O <=> 4-Amino-5-hydroxymethyl-2-methylpyrimidine + Ammonia (R09993, EC 3.5.99.2). Catalysed by thiaminase (transcriptional activator TenA): LOOC260_122050.
- Thymine <=> Thymidine. Thymidine + Orthophosphate <=> Thymine + 2-Deoxy-D-ribose 1-phosphate (R01570, EC 2.4.2.2). Catalysed by pyrimidine-nucleoside phosphorylase: LOOC260_118980.
- Thymidine <=> dTMP. ATP + Thymidine <=> ADP + dTMP (R01567, EC 2.7.1.21). Catalysed by thymidine kinase: LOOC260_116100.
- Biotin <=> Biotinyl-5'-AMP. ATP + Biotin <=> Diphosphate + Biotinyl-5'-AMP (R01074, EC 6.3.4.15). Catalysed by BirA family transcriptional regulator, biotin operon repressor / biotin---[acetyl-CoA-carboxylase] ligase: birA (LOOC260_119450), birA (LOOC260_200650).
- Biotinyl-5'-AMP <=> Holo-[carboxylase]. Biotinyl-5'-AMP + Apo-[carboxylase] <=> AMP + Holo-[carboxylase] (R05145, EC 6.3.4.15). Catalysed by BirA family transcriptional regulator, biotin operon repressor / biotin---[acetyl-CoA-carboxylase] ligase: birA.
- Maltose <=> D-Glucose. Maltose + H2O <=> 2 D-Glucose (R00028, EC 3.2.1.20). Catalysed by alpha-glucosidase: LOOC260_102670, LOOC260_120940.
- Maltose <=> D-Glucose. Maltose + Orthophosphate <=> D-Glucose + beta-D-Glucose 1-phosphate (R01555, EC 2.4.1.8). Catalysed by maltose phosphorylase: LOOC260_122500.
- Tetrahydrobiopterin <=> 7,8-Dihydrobiopterin. Tetrahydrobiopterin + NADP+ <=> 7,8-Dihydrobiopterin + NADPH + H+ (R11765, EC 1.5.1.3). Catalysed by dihydrofolate reductase: LOOC260_111330.
- Naringenin <=> Naringenin 7-O-beta-D-glucoside. Naringenin 7-O-beta-D-glucoside + H2O <=> Naringenin + beta-D-Glucose (R13081, EC 3.2.1.21). Catalysed by beta-glucosidase: LOOC260_119160.
- (S)-4-Hydroxymandelonitrile <=> Dhurrin. Dhurrin + H2O <=> (S)-4-Hydroxymandelonitrile + beta-D-Glucose (R10035, EC 3.2.1.21). Catalysed by beta-glucosidase: LOOC260_119160.
- N-Acylsphingosine <=> Glucosylceramide. Glucosylceramide + H2O <=> D-Glucose + N-Acylsphingosine (R01498, EC 3.2.1.45). Catalysed by glucosylceramidase: LOOC260_120960.
- Reduced FMN <=> FMN. Reduced FMN + NADP+ <=> FMN + NADPH + H+ (R05706, EC 1.5.1.38). Catalysed by FMN reductase (NADPH): LOOC260_120700.
- L-Ribulose 5-phosphate <=> L-Ribulose. ATP + L-Ribulose <=> ADP + L-Ribulose 5-phosphate (R02439, EC 2.7.1.16). Catalysed by ribulokinase: LOOC260_121630.
- Propanoate <=> Propanoyl-CoA. Acetyl-CoA + Propanoate <=> Acetate + Propanoyl-CoA (R00928, EC 2.8.3.1). Catalysed by propionate CoA-transferase: LOOC260_120300.
- Propanoate <=> Propanoyl phosphate. ATP + Propanoate <=> ADP + Propanoyl phosphate (R01353, EC 2.7.2.1). Catalysed by acetate kinase: ackA.
- myo-Inositol 4-phosphate <=> myo-Inositol. myo-Inositol 4-phosphate + H2O <=> myo-Inositol + Orthophosphate (R01186, EC 3.1.3.25). Catalysed by myo-inositol-1(or 4)-monophosphatase: LOOC260_113420.
- 3,4-Dihydroxymandelaldehyde <=> 3,4-Dihydroxyphenylethyleneglycol. 3,4-Dihydroxyphenylethyleneglycol + NAD+ <=> 3,4-Dihydroxymandelaldehyde + NADH + H+ (R04880, EC 1.1.1.1). Catalysed by acetaldehyde dehydrogenase / alcohol dehydrogenase: adhE; alcohol dehydrogenase, propanol-preferring: adh, LOOC260_109130.
- 3'-Phosphoadenylyl sulfate <=> Adenylyl sulfate. 3'-Phosphoadenylyl sulfate + H2O <=> Adenylyl sulfate + Orthophosphate (R00508, EC 3.1.3.7). Catalysed by bifunctional oligoribonuclease and PAP phosphatase NrnA: LOOC260_115320.
- D-Galactose <=> D-Tagatose (R13545, EC 5.3.1.4). Catalysed by L-arabinose isomerase: araA.
- UDP-L-arabinose <=> UDP-L-arabinofuranose (R09009, EC 5.4.99.9). Catalysed by UDP-galactopyranose mutase: glf.
- Arabinan <=> L-Arabinose. Arabinan + H2O <=> Arabinan + L-Arabinose (R01762, EC 3.2.1.55). Catalysed by alpha-L-arabinofuranosidase: LOOC260_105900.
- Lactose <=> alpha-D-Glucose + D-Galactose. Lactose + H2O <=> alpha-D-Glucose + D-Galactose (R01678, EC 3.2.1.23). Catalysed by beta-galactosidase: LOOC260_103250, LOOC260_103260.
- Raffinose <=> Sucrose. Raffinose + H2O <=> D-Galactose + Sucrose (R01103, EC 3.2.1.22). Catalysed by alpha-galactosidase: LOOC260_112470.
- Melibiose <=> D-Glucose. Melibiose + H2O <=> D-Galactose + D-Glucose (R01101, EC 3.2.1.22). Catalysed by alpha-galactosidase: LOOC260_112470.
- D-Gal alpha 1->6D-Gal alpha 1->6D-Glucose <=> D-Galactose. D-Gal alpha 1->6D-Gal alpha 1->6D-Glucose + H2O <=> D-Galactose + Melibiose (R05549, EC 3.2.1.22). Catalysed by alpha-galactosidase: LOOC260_112470.
- Raffinose <=> Stachyose. Stachyose + H2O <=> Raffinose + D-Galactose (R03634, EC 3.2.1.22). Catalysed by alpha-galactosidase: LOOC260_112470.
- sn-Glycerol 3-phosphate <=> Glycerone phosphate. sn-Glycerol 3-phosphate + NAD+ <=> Glycerone phosphate + NADH + H+ (R00842, EC 1.1.1.94). Catalysed by glycerol-3-phosphate dehydrogenase (NAD(P)+): gpsA (LOOC260_116960).
- sn-Glycerol 3-phosphate <=> Glycerone phosphate. sn-Glycerol 3-phosphate + NADP+ <=> Glycerone phosphate + NADPH + H+ (R00844, EC 1.1.1.94). Catalysed by glycerol-3-phosphate dehydrogenase (NAD(P)+): gpsA.
- sn-Glycerol 3-phosphate <=> Glycerol. ATP + Glycerol <=> ADP + sn-Glycerol 3-phosphate (R00847, EC 2.7.1.30). Catalysed by glycerol kinase: glpK (LOOC260_110620), LOOC260_120990.
- sn-Glycerol 3-phosphate <=> 1-Acyl-sn-glycerol 3-phosphate. Acyl phosphate + sn-Glycerol 3-phosphate <=> 1-Acyl-sn-glycerol 3-phosphate + Orthophosphate (R12241, EC 2.3.1.275). Catalysed by acyl phosphate:glycerol-3-phosphate acyltransferase: LOOC260_111210.
- 1,2-Diacyl-sn-glycerol <=> Phosphatidate. ATP + 1,2-Diacyl-sn-glycerol <=> ADP + Phosphatidate (R02240, EC 2.7.1.107). Catalysed by diacylglycerol kinase (ATP): LOOC260_106250.
- Diglucosyldiacylglycerol <=> Glycerophosphoglycoglycerolipid. Phosphatidylglycerol + Diglucosyldiacylglycerol <=> 1,2-Diacyl-sn-glycerol + Glycerophosphoglycoglycerolipid (R05081, EC 2.7.8.20). Catalysed by lipoteichoic acid synthase: LOOC260_118930, LOOC260_119820.
- 1,2-Diacyl-sn-glycerol <=> 1,2-Diacyl-3-alpha-D-glucosyl-sn-glycerol. UDP-glucose + 1,2-Diacyl-sn-glycerol <=> UDP + 1,2-Diacyl-3-alpha-D-glucosyl-sn-glycerol (R10850, EC 2.4.1.337). Catalysed by 1,2-diacylglycerol 3-alpha-glucosyltransferase: LOOC260_107000.
- alpha-Kojibiosyldiacylglycerol <=> Glycerophosphoglycoglycerolipid. Phosphatidylglycerol + alpha-Kojibiosyldiacylglycerol <=> 1,2-Diacyl-sn-glycerol + Glycerophosphoglycoglycerolipid (R10849, EC 2.7.8.20). Catalysed by lipoteichoic acid synthase: LOOC260_118930, LOOC260_119820.
- N-Acetyl-D-glucosamine 6-phosphate <=> D-Glucosamine 6-phosphate. N-Acetyl-D-glucosamine 6-phosphate + H2O <=> D-Glucosamine 6-phosphate + Acetate (R02059, EC 3.5.1.25). Catalysed by N-acetylglucosamine-6-phosphate deacetylase: LOOC260_104280.
- Lactosylceramide <=> Globotriaosylceramide. H2O + Globotriaosylceramide <=> D-Galactose + Lactosylceramide (R05961, EC 3.2.1.22). Catalysed by alpha-galactosidase: LOOC260_112470.
- 5-Dehydro-4-deoxy-D-glucuronate <=> (4S)-4,6-Dihydroxy-2,5-dioxohexanoate (R04383, EC 5.3.1.17). Catalysed by 4-deoxy-L-threo-5-hexosulose-uronate ketol-isomerase: LOOC260_120790.
- 4-Deoxy-L-threo-hex-4-enopyranuronate <=> 5-Dehydro-4-deoxy-D-glucuronate (R13196, EC 4.2.99.25). Catalysed by unsaturated pyranuronate lyase: LOOC260_120710.
- CDP-diacylglycerol <=> Phosphatidylglycerophosphate. CDP-diacylglycerol + sn-Glycerol 3-phosphate <=> CMP + Phosphatidylglycerophosphate (R01801, EC 2.7.8.5). Catalysed by CDP-diacylglycerol---glycerol-3-phosphate 3-phosphatidyltransferase: LOOC260_115440.
- D-Glucose 6-phosphate <=> D-Glucose. ATP + D-Glucose <=> ADP + D-Glucose 6-phosphate (R00299, EC 2.7.1.2). Catalysed by glucokinase: LOOC260_100960, LOOC260_109340.
- D-Glucose 6-phosphate <=> D-Fructose 6-phosphate (R00771, EC 5.3.1.9). Catalysed by glucose-6-phosphate isomerase: LOOC260_116260.
- Lactosylceramide <=> Glucosylceramide. Lactosylceramide + H2O <=> Glucosylceramide + D-Galactose (R03355, EC 3.2.1.23). Catalysed by beta-galactosidase: LOOC260_103250, LOOC260_103260.
- Cys-Gly <=> Glycine + L-Cysteine. Cys-Gly + H2O <=> L-Cysteine + Glycine (R00899, EC 3.4.11.2). Catalysed by aminopeptidase N: LOOC260_117960.
- R-S-Cysteinylglycine <=> S-Substituted L-cysteine. R-S-Cysteinylglycine + H2O <=> S-Substituted L-cysteine + Glycine (R04951, EC 3.4.11.2). Catalysed by aminopeptidase N: LOOC260_117960.
- Glutathione disulfide <=> Glutathione. 2 Glutathione + NADP+ <=> Glutathione disulfide + NADPH + H+ (R00115, EC 1.8.1.7). Catalysed by glutathione reductase (NADPH): gshR (LOOC260_103410), LOOC260_200830.
- Glutathione disulfide <=> Glutathione. Hydrogen peroxide + 2 Glutathione <=> Glutathione disulfide + 2 H2O (R00274, EC 1.11.1.9). Catalysed by glutathione peroxidase: LOOC260_117530.
- Peptide <=> L-Proline. Peptide + H2O <=> L-Proline + Peptide (R00135, EC 3.4.11.5). Catalysed by proline iminopeptidase: pepIP (LOOC260_100520), LOOC260_119460.
- 4-Hydroxy-2-oxoglutarate <=> Glyoxylate. 4-Hydroxy-2-oxoglutarate <=> Pyruvate + Glyoxylate (R00470, EC 4.1.3.42). Catalysed by 2-dehydro-3-deoxyphosphogluconate aldolase / (4S)-4-hydroxy-2-oxoglutarate aldolase: LOOC260_107760, LOOC260_120750.
- L-Asparagine <=> L-Aspartate. L-Asparagine + H2O <=> L-Aspartate + Ammonia (R00485, EC 3.5.1.1). Catalysed by L-asparaginase: ansA (LOOC260_108090).
- L-Asparagine <=> L-Aspartate. ATP + L-Aspartate + L-Glutamine + H2O <=> AMP + Diphosphate + L-Asparagine + L-Glutamate (R00578, EC 6.3.5.4). Catalysed by asparagine synthase (glutamine-hydrolysing): asnB (LOOC260_122600).
- ITP <=> IMP. ITP + H2O <=> IMP + Diphosphate (R00720, EC 3.6.1.66). Catalysed by XTP/dITP diphosphohydrolase: LOOC260_112890, LOOC260_115190.
- ITP <=> IDP. ATP + IDP <=> ADP + ITP (R00722, EC 2.7.4.6). Catalysed by nucleoside-diphosphate kinase: LOOC260_103130.
- Ethanol <=> Acetaldehyde. Ethanol + NAD+ <=> Acetaldehyde + NADH + H+ (R00754, EC 1.1.1.1). Catalysed by acetaldehyde dehydrogenase / alcohol dehydrogenase: adhE; alcohol dehydrogenase, propanol-preferring: adh, LOOC260_109130.
- P1,P4-Bis(5'-uridyl) tetraphosphate <=> UTP. P1,P4-Bis(5'-uridyl) tetraphosphate + H2O <=> UTP + UMP (R00969, EC 3.6.1.17). Catalysed by bis(5'-nucleosidyl)-tetraphosphatase: LOOC260_119360.
- D-Ribose <=> D-Ribose 5-phosphate. ATP + D-Ribose <=> ADP + D-Ribose 5-phosphate (R01051, EC 2.7.1.15). Catalysed by ribokinase: rbsK (LOOC260_108750).
- ADP-ribose <=> D-Ribose 5-phosphate. ADP-ribose + H2O <=> AMP + D-Ribose 5-phosphate (R01054, EC 3.6.1.13, 3.6.1.-). Catalysed by ADP-ribose diphosphatase: nudF (LOOC260_113690).
- Butanal <=> Butanoyl-CoA. Butanal + CoA + NAD+ <=> Butanoyl-CoA + NADH + H+ (R01172, EC 1.2.1.10). Catalysed by acetaldehyde dehydrogenase / alcohol dehydrogenase: adhE.
- P1,P4-Bis(5'-guanosyl) tetraphosphate <=> GTP. P1,P4-Bis(5'-guanosyl) tetraphosphate + H2O <=> GTP + GMP (R01232, EC 3.6.1.17). Catalysed by bis(5'-nucleosidyl)-tetraphosphatase: LOOC260_119360.
- O-Acetyl-L-homoserine <=> L-Homocysteine. O-Acetyl-L-homoserine + Hydrogen sulfide <=> L-Homocysteine + Acetate (R01287, EC 2.5.1.49). Catalysed by O-acetylhomoserine (thiol)-lyase: LOOC260_114010, LOOC260_122330.
- 2-Oxosuccinamate <=> Oxaloacetate. 2-Oxosuccinamate + H2O <=> Oxaloacetate + Ammonia (R00348, EC 3.5.1.3). Catalysed by omega-amidase: LOOC260_122250.
- Acyl-[acyl-carrier protein] <=> trans-2,3-Dehydroacyl-[acyl-carrier protein]. Acyl-[acyl-carrier protein] + NADP+ <=> trans-2,3-Dehydroacyl-[acyl-carrier protein] + NADPH + H+ (R01404, EC 1.3.1.10). Catalysed by enoyl-[acyl-carrier protein] reductase I: fabI.
- 1,4-beta-D-Xylan <=> D-Xylose. D-Xylose + 1,4-beta-D-Xylan <=> 1,4-beta-D-Xylan + H2O (R01433, EC 3.2.1.37). Catalysed by xylan 1,4-beta-xylosidase: LOOC260_101610, LOOC260_101740, LOOC260_105960.
- D-Xylose <=> D-Xylulose (R01432, EC 5.3.1.5). Catalysed by xylose isomerase: xylA.
- Pyridoxal <=> Pyridoxine. Pyridoxine + NADP+ <=> Pyridoxal + NADPH + H+ (R01708, EC 1.1.1.65). Catalysed by pyridoxine 4-dehydrogenase: LOOC260_103170.
- O-Acetyl-L-homoserine <=> L-Homoserine. Acetyl-CoA + L-Homoserine <=> CoA + O-Acetyl-L-homoserine (R01776, EC 2.3.1.31). Catalysed by homoserine O-succinyltransferase/O-acetyltransferase: LOOC260_114020.
- O-Acetyl-L-homoserine <=> L-Homocysteine. O-Acetyl-L-homoserine + Thiosulfate + Thioredoxin + H+ <=> L-Homocysteine + Sulfite + Thioredoxin disulfide + Acetate (R02026). Catalysed by O-acetylhomoserine (thiol)-lyase: LOOC260_114010, LOOC260_122330.
- (S)-Lactaldehyde <=> (S)-Lactate. (S)-Lactaldehyde + NAD+ + H2O <=> (S)-Lactate + NADH + H+ (R01446, EC 1.2.1.22). Catalysed by lactaldehyde dehydrogenase / glycolaldehyde dehydrogenase: aldA.
- Nicotinamide-beta-riboside <=> Nicotinamide. Nicotinamide-beta-riboside + Orthophosphate <=> Nicotinamide + alpha-D-Ribose 1-phosphate (R02294, EC 2.4.2.1). Catalysed by purine-nucleoside phosphorylase: deoD.
- Nicotinamide D-ribonucleotide <=> NAD+. NAD+ + H2O <=> AMP + Nicotinamide D-ribonucleotide (R00103, EC 3.6.1.22). Catalysed by NAD+ diphosphatase: LOOC260_118230.
- Nicotinamide D-ribonucleotide <=> NAD+. ATP + Nicotinamide D-ribonucleotide <=> Diphosphate + NAD+ (R00137, EC 2.7.7.18). Catalysed by nicotinate-nucleotide adenylyltransferase: LOOC260_109040.
- Nicotinamide D-ribonucleotide <=> Nicotinate D-ribonucleotide. Nicotinamide D-ribonucleotide + H2O <=> Nicotinate D-ribonucleotide + Ammonia (R02322, EC 3.5.1.42). Catalysed by nicotinamide-nucleotide amidase: LOOC260_107950.
- Propane-1-ol <=> Propanal. Propane-1-ol + NAD+ <=> Propanal + NADH + H+ (R02377, EC 1.1.1.202). Catalysed by 1,3-propanediol dehydrogenase: LOOC260_121170.
- Deoxycytidine <=> Deoxyuridine. Deoxycytidine + H2O <=> Deoxyuridine + Ammonia (R02485, EC 3.5.4.5). Catalysed by cytidine deaminase: LOOC260_118970.
- Deoxyuridine <=> dUMP. ATP + Deoxyuridine <=> ADP + dUMP (R02099, EC 2.7.1.21). Catalysed by thymidine kinase: LOOC260_116100.
- Deoxyuridine <=> Uracil. Deoxyuridine + Orthophosphate <=> Uracil + 2-Deoxy-D-ribose 1-phosphate (R02484, EC 2.4.2.2, 2.4.2.1). Catalysed by pyrimidine-nucleoside phosphorylase: LOOC260_118980; purine-nucleoside phosphorylase: deoD.
- (R)-S-Lactoylglutathione <=> Methylglyoxal. (R)-S-Lactoylglutathione <=> Glutathione + Methylglyoxal (R02530, EC 4.4.1.5). Catalysed by lactoylglutathione lyase: LOOC260_105850.
- beta-D-Fructose 6-phosphate <=> alpha-D-Glucose 6-phosphate. alpha-D-Glucose 6-phosphate <=> beta-D-Fructose 6-phosphate (R02740, EC 5.3.1.9). Catalysed by glucose-6-phosphate isomerase: LOOC260_116260.
- 2-Deoxy-D-ribose 1-phosphate <=> 2-Deoxy-D-ribose 5-phosphate (R02749, EC 5.4.2.7). Catalysed by phosphopentomutase: deoB.
- 2-Deoxy-D-ribose 5-phosphate <=> D-Glyceraldehyde 3-phosphate. 2-Deoxy-D-ribose 5-phosphate <=> D-Glyceraldehyde 3-phosphate + Acetaldehyde (R01066, EC 4.1.2.4). Catalysed by deoxyribose-phosphate aldolase: deoC (LOOC260_119020).
- 2-Deoxy-D-ribose 5-phosphate <=> Deoxyribose. 2-Deoxy-D-ribose 5-phosphate + ADP <=> Deoxyribose + ATP (R02750, EC 2.7.1.15). Catalysed by ribokinase: rbsK.
- 3-Oxoacyl-[acyl-carrier protein] <=> (3R)-3-Hydroxyacyl-[acyl-carrier protein]. (3R)-3-Hydroxyacyl-[acyl-carrier protein] + NADP+ <=> 3-Oxoacyl-[acyl-carrier protein] + NADPH + H+ (R02767, EC 1.1.1.100). Catalysed by 3-oxoacyl-[acyl-carrier protein] reductase: fabG.
- (3R)-3-Hydroxyacyl-[acyl-carrier protein] <=> trans-2,3-Dehydroacyl-[acyl-carrier protein]. (3R)-3-Hydroxyacyl-[acyl-carrier protein] <=> trans-2,3-Dehydroacyl-[acyl-carrier protein] + H2O (R10208, EC 4.2.1.59). Catalysed by 3-hydroxyacyl-[acyl-carrier-protein] dehydratase: fabZ.
- UDP-N-acetylmuramoyl-L-alanine <=> UDP-N-acetylmuramoyl-L-alanyl-D-glutamate. ATP + UDP-N-acetylmuramoyl-L-alanine + D-Glutamate <=> ADP + Orthophosphate + UDP-N-acetylmuramoyl-L-alanyl-D-glutamate (R02783, EC 6.3.2.9). Catalysed by UDP-N-acetylmuramoylalanine--D-glutamate ligase: murD (LOOC260_113810).
- UDP-N-acetylmuramoyl-L-alanyl-gamma-D-glutamyl-L-lysine <=> UDPMurNAc(oyl-L-Ala-D-gamma-Glu-L-Lys-D-Ala-D-Ala). ATP + UDP-N-acetylmuramoyl-L-alanyl-gamma-D-glutamyl-L-lysine + D-Alanyl-D-alanine <=> ADP + Orthophosphate + UDPMurNAc(oyl-L-Ala-D-gamma-Glu-L-Lys-D-Ala-D-Ala) (R04573, EC 6.3.2.10). Catalysed by UDP-N-acetylmuramoyl-tripeptide--D-alanyl-D-alanine ligase: LOOC260_103940.
- UDPMurNAc(oyl-L-Ala-D-gamma-Glu-L-Lys-D-Ala-D-Ala) <=> MurAc(oyl-L-Ala-D-gamma-Glu-L-Lys-D-Ala-D-Ala)-diphospho-undecaprenol. UDPMurNAc(oyl-L-Ala-D-gamma-Glu-L-Lys-D-Ala-D-Ala) + di-trans,poly-cis-Undecaprenyl phosphate <=> UMP + MurAc(oyl-L-Ala-D-gamma-Glu-L-Lys-D-Ala-D-Ala)-diphospho-undecaprenol (R05629, EC 2.7.8.13). Catalysed by phospho-N-acetylmuramoyl-pentapeptide-transferase: mraY.
- MurAc(oyl-L-Ala-D-gamma-Glu-L-Lys-D-Ala-D-Ala)-diphospho-undecaprenol <=> Undecaprenyl-diphospho-N-acetylmuramoyl-(N-acetylglucosamine)-L-alanyl-gamma-D-glutamyl-L-lysyl-D-alanyl-D-alanine. MurAc(oyl-L-Ala-D-gamma-Glu-L-Lys-D-Ala-D-Ala)-diphospho-undecaprenol + UDP-N-acetyl-alpha-D-glucosamine <=> Undecaprenyl-diphospho-N-acetylmuramoyl-(N-acetylglucosamine)-L-alanyl-gamma-D-glutamyl-L-lysyl-D-alanyl-D-alanine + UDP (R05662, EC 2.4.1.227). Catalysed by UDP-N-acetylglucosamine--N-acetylmuramyl-(pentapeptide) pyrophosphoryl-undecaprenol N-acetylglucosamine transferase: murG.
- Undecaprenyl-diphospho-N-acetylmuramoyl-(N-acetylglucosamine)-L-alanyl-gamma-D-glutamyl-L-lysyl-D-alanyl-D-alanine <=> Undecaprenyl-diphospho-N-acetylmuramoyl-(N-acetylglucosamine)-L-alanyl-D-isoglutaminyl-L-lysyl-D-alanyl-D-alanine. ATP + Undecaprenyl-diphospho-N-acetylmuramoyl-(N-acetylglucosamine)-L-alanyl-gamma-D-glutamyl-L-lysyl-D-alanyl-D-alanine + Ammonia <=> ADP + Orthophosphate + Undecaprenyl-diphospho-N-acetylmuramoyl-(N-acetylglucosamine)-L-alanyl-D-isoglutaminyl-L-lysyl-D-alanyl-D-alanine (R05030, EC 6.3.5.13). Catalysed by lipid II isoglutaminyl synthase (glutamine-hydrolysing): LOOC260_116120; lipid II isoglutaminyl synthase (glutamine-hydrolysing): LOOC260_116110.
- P1,P4-Bis(5'-xanthosyl) tetraphosphate <=> XTP. P1,P4-Bis(5'-xanthosyl) tetraphosphate + H2O <=> XTP + Xanthosine 5'-phosphate (R02805, EC 3.6.1.17). Catalysed by bis(5'-nucleosidyl)-tetraphosphatase: LOOC260_119360.
- XTP <=> Xanthosine 5'-phosphate. XTP + H2O <=> Xanthosine 5'-phosphate + Diphosphate (R02720, EC 3.6.1.66). Catalysed by XTP/dITP diphosphohydrolase: LOOC260_112890, LOOC260_115190.
- Pantetheine <=> Pantetheine 4'-phosphate. ATP + Pantetheine <=> ADP + Pantetheine 4'-phosphate (R02971, EC 2.7.1.33). Catalysed by type I pantothenate kinase: coaA, LOOC260_120280.
- 3-Mercaptolactate <=> Mercaptopyruvate. 3-Mercaptolactate + NAD+ <=> Mercaptopyruvate + NADH + H+ (R03104, EC 1.1.1.27). Catalysed by L-lactate dehydrogenase: ldhL, hicD, LOOC260_116780.
- UDP-N-acetylmuramoyl-L-alanine <=> UDP-N-acetylmuramate. ATP + UDP-N-acetylmuramate + L-Alanine <=> ADP + Orthophosphate + UDP-N-acetylmuramoyl-L-alanine (R03193, EC 6.3.2.8). Catalysed by UDP-N-acetylmuramate--alanine ligase: murC (LOOC260_108900).
- 2-Carboxy-2,5-dihydro-5-oxofuran-2-acetate <=> 2-Oxo-2,3-dihydrofuran-5-acetate. 2-Carboxy-2,5-dihydro-5-oxofuran-2-acetate <=> 2-Oxo-2,3-dihydrofuran-5-acetate + CO2 (R03470, EC 4.1.1.44). Catalysed by 4-carboxymuconolactone decarboxylase: LOOC260_112480, LOOC260_118030.
- Carbamate <=> Carbamoyl phosphate. ATP + Carbamate <=> ADP + Carbamoyl phosphate (R01395, EC 6.3.5.5). Catalysed by carbamoyl-phosphate synthase large subunit: carB, LOOC260_110990; carbamoyl-phosphate synthase small subunit: carA, LOOC260_110980.
- L-Selenocysteine <=> L-Alanine + Hydrogen selenide. L-Selenocysteine + Reduced acceptor <=> Hydrogen selenide + L-Alanine + Acceptor (R03599, EC 4.4.1.16). Catalysed by cysteine desulfurase / selenocysteine lyase: sufS (LOOC260_107290).
- Selenophosphoric acid <=> L-Selenocysteinyl-tRNA(Sec). L-Seryl-tRNA(Sec) + Selenophosphoric acid <=> L-Selenocysteinyl-tRNA(Sec) + Orthophosphate (R08219, EC 2.9.1.1). Catalysed by L-seryl-tRNA(Ser) seleniumtransferase: LOOC260_105790.
- Phylloquinone <=> Phylloquinol. Phylloquinone + NADH + H+ <=> Phylloquinol + NAD+ (R03816, EC 1.6.5.2). Catalysed by NAD(P)H dehydrogenase (quinone): LOOC260_117720.
- Glutaminyl-tRNA <=> L-Glutamyl-tRNA(Gln). Glutaminyl-tRNA + L-Glutamate + Orthophosphate + ADP <=> L-Glutamyl-tRNA(Gln) + L-Glutamine + ATP + H2O (R03905, EC 6.3.5.7). Catalysed by aspartyl-tRNA(Asn)/glutamyl-tRNA(Gln) amidotransferase subunit A: gatA (LOOC260_106230); aspartyl-tRNA(Asn)/glutamyl-tRNA(Gln) amidotransferase subunit B: gatB (LOOC260_106240); aspartyl-tRNA(Asn)/glutamyl-tRNA(Gln) amidotransferase subunit C: gatC (LOOC260_106220).
- L-Glutamyl-tRNA(Gln) <=> L-Glutamate. ATP + L-Glutamate + tRNA(Gln) <=> AMP + Diphosphate + L-Glutamyl-tRNA(Gln) (R03651, EC 6.1.1.24). Catalysed by nondiscriminating glutamyl-tRNA synthetase: LOOC260_104530.
- alpha-D-Galactosyl-(1->4)-beta-D-galactosyl-(1->4)-beta-D-glucosyl-(1<->1)-ceramide <=> Lactosylceramide. alpha-D-Galactosyl-(1->4)-beta-D-galactosyl-(1->4)-beta-D-glucosyl-(1<->1)-ceramide + H2O <=> D-Galactose + Lactosylceramide (R03618, EC 3.2.1.22). Catalysed by alpha-galactosidase: LOOC260_112470.
- (2S,3S)-3-Hydroxy-2-methylbutanoyl-CoA <=> 2-Methylacetoacetyl-CoA. (2S,3S)-3-Hydroxy-2-methylbutanoyl-CoA + NAD+ <=> 2-Methylacetoacetyl-CoA + NADH + H+ (R04203, EC 1.1.1.35). Catalysed by 3-hydroxyacyl-CoA dehydrogenase: LOOC260_119260.
- 4-Hydroxyphenylethanol <=> 4-Hydroxyphenylacetaldehyde. 4-Hydroxyphenylethanol + NAD+ <=> 4-Hydroxyphenylacetaldehyde + NADH + H+ (R04304, EC 1.1.1.90). Catalysed by aryl-alcohol dehydrogenase: LOOC260_105940, LOOC260_106200, LOOC260_117590.
- Cortolone <=> Tetrahydrocortisone. Cortolone + NAD+ <=> Tetrahydrocortisone + NADH + H+ (R04831, EC 1.1.1.53). Catalysed by 3alpha(or 20beta)-hydroxysteroid dehydrogenase: LOOC260_102960.
- Cortol <=> Urocortisol. Cortol + NAD+ <=> Urocortisol + NADH + H+ (R04834, EC 1.1.1.53). Catalysed by 3alpha(or 20beta)-hydroxysteroid dehydrogenase: LOOC260_102960.
- Pregnanediol <=> Pregnanolone. Pregnanediol + NAD+ <=> Pregnanolone + NADH + H+ (R04847, EC 1.1.1.53). Catalysed by 3alpha(or 20beta)-hydroxysteroid dehydrogenase: LOOC260_102960.
- L-Selenocystathionine <=> Selenohomocysteine. L-Selenocystathionine + H2O <=> Selenohomocysteine + Ammonia + Pyruvate (R04941, EC 4.4.1.13). Catalysed by cysteine-S-conjugate beta-lyase: metC, LOOC260_122340; cysteine-S-conjugate beta-lyase: LOOC260_101150.
- Selenohomocysteine <=> L-Selenomethionine. Selenohomocysteine + 5-Methyltetrahydropteroyltri-L-glutamate <=> L-Selenomethionine + Tetrahydropteroyltri-L-glutamate (R09365, EC 2.1.1.14). Catalysed by 5-methyltetrahydropteroyltriglutamate--homocysteine methyltransferase: LOOC260_121880.
- L-Selenomethionine <=> Selenomethionyl-tRNA(Met). ATP + L-Selenomethionine + tRNA(Met) <=> AMP + Diphosphate + Selenomethionyl-tRNA(Met) (R04773, EC 6.1.1.10). Catalysed by methionyl-tRNA synthetase: LOOC260_103650.
- D-Urobilinogen <=> Bilirubin beta-diglucuronide. Bilirubin beta-diglucuronide + 2 H2O + 3 Reduced acceptor <=> D-Urobilinogen + 2 D-Glucuronate + 3 Acceptor (R04979, EC 3.2.1.31). Catalysed by beta-glucuronidase: LOOC260_120900.
- trans-3-Chloroallyl aldehyde <=> trans-3-Chloro-2-propene-1-ol. trans-3-Chloro-2-propene-1-ol + NAD+ <=> trans-3-Chloroallyl aldehyde + NADH + H+ (R05233, EC 1.1.1.1). Catalysed by acetaldehyde dehydrogenase / alcohol dehydrogenase: adhE; alcohol dehydrogenase, propanol-preferring: adh, LOOC260_109130.
- cis-3-Chloroallyl aldehyde <=> cis-3-Chloro-2-propene-1-ol. cis-3-Chloro-2-propene-1-ol + NAD+ <=> cis-3-Chloroallyl aldehyde + NADH + H+ (R05234, EC 1.1.1.1). Catalysed by acetaldehyde dehydrogenase / alcohol dehydrogenase: adhE; alcohol dehydrogenase, propanol-preferring: adh, LOOC260_109130.
- (R)-Lipoate <=> Lipoyl-AMP. ATP + (R)-Lipoate <=> Diphosphate + Lipoyl-AMP (R07770, EC 6.3.1.20). Catalysed by lipoate---protein ligase: lplA, LOOC260_106070, LOOC260_119990.
- Linamarin <=> Acetone cyanohydrin. Linamarin + H2O <=> Acetone cyanohydrin + beta-D-Glucose (R10040, EC 3.2.1.21). Catalysed by beta-glucosidase: LOOC260_119160.
- (S)-2-Aminobutanoate <=> gamma-L-Glutamyl-L-2-aminobutyrate. ATP + L-Glutamate + (S)-2-Aminobutanoate <=> ADP + Orthophosphate + gamma-L-Glutamyl-L-2-aminobutyrate (R10993, EC 6.3.2.2). Catalysed by glutamate---cysteine ligase: gshA, LOOC260_106370, gshF.
- (R)-Lipoate <=> Enzyme N6-(lipoyl)lysine. ATP + (R)-Lipoate + [Lipoyl-carrier protein]-L-lysine <=> Protein N6-(lipoyl)lysine + AMP + Diphosphate (R11143, EC 6.3.1.20). Catalysed by lipoate---protein ligase: lplA, LOOC260_106070, LOOC260_119990.
- Isomaltose <=> D-Glucose. Isomaltose + H2O <=> alpha-D-Glucose + D-Glucose (R01718, EC 3.2.1.10). Catalysed by oligo-1,6-glucosidase: LOOC260_119250.
- Acyl-[acyl-carrier protein] <=> Acyl phosphate. Acyl-[acyl-carrier protein] + Orthophosphate <=> Acyl phosphate + Acyl-carrier protein (R12240, EC 2.3.1.274). Catalysed by phosphate acyltransferase: plsX (LOOC260_110420).
- (R)-Lipoate <=> Lipoylprotein. ATP + (R)-Lipoate + Glycine cleavage system H <=> Lipoylprotein + AMP + Diphosphate (R12433, EC 6.3.1.20). Catalysed by lipoate---protein ligase: lplA, LOOC260_106070, LOOC260_119990.
- Dihydrolipoate <=> Dihydrolipoyl-AMP. ATP + Dihydrolipoate <=> Dihydrolipoyl-AMP + Diphosphate (R12434). Catalysed by lipoate---protein ligase: lplA, LOOC260_106070, LOOC260_119990.
- Daidzin <=> Daidzein. Daidzin + H2O <=> Daidzein + beta-D-Glucose (R13051, EC 3.2.1.21). Catalysed by beta-glucosidase: LOOC260_119160.
- Acyl-[acyl-carrier protein] + Malonyl-[acyl-carrier protein] <=> 3-Oxoacyl-[acyl-carrier protein] + CO2 + Acyl-carrier protein (R02768, EC 2.3.1.179). Catalysed by 3-oxoacyl-[acyl-carrier-protein] synthase II: fabF.

Other genes on the map
- LOOC260_111150: P-type ATPase [K01535; EC 7.1.2.1]
- atpB (LOOC260_116000): F-type H+-transporting ATPase subunit a [K02108]
- atpF (LOOC260_115980): F-type H+-transporting ATPase subunit b [K02109]
- atpE (LOOC260_115990): F-type H+-transporting ATPase subunit c [K02110]
- atpA (LOOC260_115960): F0F1 ATP synthase subunit alpha [K02111; EC 7.1.2.2, 7.2.2.1]
- atpD (LOOC260_115940): F0F1 ATP synthase subunit beta [K02112; EC 7.1.2.2, 7.2.2.1]
- atpH (LOOC260_115970): F-type H+-transporting ATPase subunit delta [K02113]
- atpC (LOOC260_115930): F-type H+-transporting ATPase subunit epsilon [K02114]
- atpG (LOOC260_115950): F-type H+-transporting ATPase subunit gamma [K02115]
- nagB (LOOC260_116430): glucosamine-6-phosphate deaminase [K02564; EC 3.5.99.6]
- LOOC260_122440: NADH dehydrogenase [K03885; EC 1.6.5.9]
- LOOC260_110740: penicillin-binding protein 1A [K05366; EC 2.4.99.28, 3.4.16.4]
- LOOC260_102540: serine family D-Ala-D-Ala carboxypeptidase [K07258; EC 3.4.16.4]
- LOOC260_120560: D-alanyl-D-alanine carboxypeptidase [K07260; EC 3.4.17.14]
- LOOC260_113830: penicillin-binding protein 2B [K08724]
- LOOC260_122240: diaminopimelate aminotransferase [K08969; EC 2.6.1.117]
- LOOC260_108730: penicillin-binding protein 1A [K12555; EC 2.4.99.28, 3.4.16.4]
- LOOC260_121280: alpha-glucosidase [K15922; EC 3.2.1.199]
- LOOC260_109290: penicillin-binding protein [K21465]

Modules complete in this genome
- Cysteine biosynthesis, serine => cysteine (M00021)
- Tryptophan biosynthesis, chorismate => tryptophan (M00023)
- C10-C20 isoprenoid biosynthesis, bacteria (M00364)
- Histidine biosynthesis, PRPP => histidine (M00026)
- Ornithine biosynthesis, glutamate => ornithine (M00028)
- De novo purine biosynthesis, PRPP + glutamine => IMP (M00048)
- Adenine ribonucleotide biosynthesis, IMP => ADP,ATP (M00049)
- Guanine ribonucleotide biosynthesis, IMP => GDP,GTP (M00050)
- Pyrimidine ribonucleotide biosynthesis, UMP => UDP/UTP,CDP/CTP (M00052)
- Deoxyribonucleotide biosynthesis, ADP/GDP/CDP/UDP => dATP/dGTP/dCTP/dUTP (M00053)
- Glucuronate degradation, glucuronate => pyruvate + glyceraldehyde-3P (M00061)
- C1-unit interconversion, prokaryotes (M00140)
- Glycolysis, core module involving three-carbon compounds (M00002)
- Pentose phosphate pathway (Pentose phosphate cycle) (M00004)
- PRPP biosynthesis, ribose-5P => PRPP (M00005)
- Pentose phosphate pathway, oxidative phase, glucose-6P => ribulose-5P (M00006)
- Lysine biosynthesis, acetyl-DAP pathway, aspartate => lysine (M00525)
- Pentose phosphate pathway, non-oxidative phase, fructose-6P => ribose-5P (M00007)
- Proline biosynthesis, glutamate => proline (M00015)
- Threonine biosynthesis, aspartate => homoserine => threonine (M00018)
- Coenzyme A biosynthesis, pantothenate => CoA (M00120)
- UDP-Glc biosynthesis, Glc => UDP-Glc (M00549)
- Galactose degradation, Leloir pathway, galactose => alpha-D-glucose-1P (M00632)
- UDP-Gal biosynthesis, Gal => UDP-Gal (M00554)
- F-type ATPase, prokaryotes and chloroplasts (M00157)
- Phosphate acetyltransferase-acetate kinase pathway, acetyl-CoA => acetate (M00579)
- Fatty acid biosynthesis, initiation (M00082)
- Fatty acid biosynthesis, elongation (M00083)
- Pyruvate oxidation, pyruvate => acetyl-CoA (M00307)
- Arginine biosynthesis, ornithine => arginine (M00844)
- Pyrimidine deoxyribonucleotide biosynthesis, UDP => dTTP (M00938)
- UDP-GlcNAc biosynthesis, prokaryotes, Fru-6P => UDP-GlcNAc (M00909)
- Thiamine salvage pathway, HMP/HET => TMP (M00899)
- UDP-MurNAc biosynthesis, Fru-6P => UDP-MurNAc (M00995)
- UDP-Galf biosynthesis, UDP-Glc => UDP-Galf (M01004)

Related pathways
- Glycolysis / Gluconeogenesis; Citrate cycle (TCA cycle); Pentose phosphate pathway; Pentose and glucuronate interconversions; Fructose and mannose metabolism; Galactose metabolism; Ascorbate and aldarate metabolism; Fatty acid biosynthesis; Fatty acid elongation; Fatty acid degradation; Ubiquinone and other terpenoid-quinone biosynthesis; Oxidative phosphorylation; Arginine biosynthesis; Purine metabolism; Pyrimidine metabolism; Alanine, aspartate and glutamate metabolism; Glycine, serine and threonine metabolism; Monobactam biosynthesis; Cysteine and methionine metabolism; Valine, leucine and isoleucine degradation; Valine, leucine and isoleucine biosynthesis; Lysine biosynthesis; Lysine degradation; Penicillin and cephalosporin biosynthesis; Arginine and proline metabolism; Carbapenem biosynthesis; Histidine metabolism; Tyrosine metabolism; Phenylalanine metabolism; Benzoate degradation; Tryptophan metabolism; Phenylalanine, tyrosine and tryptophan biosynthesis; Novobiocin biosynthesis; Taurine and hypotaurine metabolism; Selenocompound metabolism; Cyanoamino acid metabolism; D-Amino acid metabolism; Glutathione metabolism; Starch and sucrose metabolism; Other glycan degradation; Amino sugar and nucleotide sugar metabolism; Streptomycin biosynthesis; O-Antigen nucleotide sugar biosynthesis; Exopolysaccharide biosynthesis; Peptidoglycan biosynthesis; Teichoic acid biosynthesis; Glycerolipid metabolism; Inositol phosphate metabolism; Glycerophospholipid metabolism; Sphingolipid metabolism; Pyruvate metabolism; Xylene degradation; Chloroalkane and chloroalkene degradation; Naphthalene degradation; Aminobenzoate degradation; Glyoxylate and dicarboxylate metabolism; Propanoate metabolism; Butanoate metabolism; C5-Branched dibasic acid metabolism; One carbon pool by folate; Methane metabolism; Carbon fixation by Calvin cycle; Other carbon fixation pathways; Thiamine metabolism; Riboflavin metabolism; Vitamin B6 metabolism; Nicotinate and nicotinamide metabolism; Pantothenate and CoA biosynthesis; Biotin metabolism; Lipoic acid metabolism; Folate biosynthesis; Terpenoid backbone biosynthesis; Nitrogen metabolism; Sulfur metabolism; Degradation of flavonoids; Biosynthesis of various plant secondary metabolites
